2026098.4 (emmamglass/Gardnerella_Pangenome): Ubiquinone and other terpenoid-quinone biosynthesis
Organism: Bifidobacteriaceae bacterium NR026
7 reactions and 4 genes.
The model file names no subsystems; reactions are grouped by the subsystem or pathway that their identifiers have in BiGG, VMH, KEGG or MetaCyc, so a group may be only a fragment of its pathway.
The model names genes by KEGG entries, such as gvh:HMPREF9231_0993. These are probably homologs, not this organism's own genes.

reaction | equation | compartment | EC | gene rule | PMID
rxn04673_c: rxn04673 | 1-4-Dihydroxy-2-naphthoate + Phytyl diphosphate => Demethylphylloquinone + CO2 + PPi + 2 H+ | cytosol | 2.5.1.- | gvh:HMPREF9231_0993 | -
rxn04674_c: rxn04674 | S-Adenosyl-L-methionine + Demethylphylloquinone => Vitamin K1 + S-Adenosyl-homocysteine + H+ | cytosol | 2.1.1.163 | limn:HKT17_03515 | -
rxn15783_c: R08774 | 2-Polyprenyl-6-methoxy-1,4-benzoquinone + S-Adenosyl-L-methionine <=> 2-Polyprenyl-3-methyl-6-methoxy-1,4-benzoquinone + S-Adenosyl-homocysteine + H+ | cytosol | 2.1.1.201 | limn:HKT17_03515 | -
rxn06831_c: S-Adenosyl-L-Methione:Demethylmenaquinone Methyltransferase | S-Adenosyl-L-methionine + 2dmmq7 <=> mql7 + S-Adenosyl-homocysteine + H+ | cytosol | 2.1.1.163 | limn:HKT17_03515 | -
rxn16584_c: S-adenosyl-L-methione:demethylmenaquinol methyltransferase | Demethylmenaquinol + S-Adenosyl-L-methionine <=> Menaquinol + S-Adenosyl-homocysteine + H+ | cytosol | 2.1.1.163 | limn:HKT17_03515 | -
rxn37937_c: Tyrosine Transaminase | 2-Oxoglutarate + L-Tyrosine <=> L-Glutamate + p-hydroxyphenylpyruvate | cytosol | 2.6.1.1, 2.6.1.5, 2.6.1.57 | gvg:HMPREF0421_20325 or gvh:HMPREF9231_0222 | -
rxn03397_c | 2-Octaprenyl-6-methoxy-1,4-benzoquinone + S-Adenosyl-L-methionine => 2-Octaprenyl-3-methyl-6-methoxy-1,4-benzoquinone + S-Adenosyl-homocysteine + H+ | cytosol | 2.1.1.201 | limn:HKT17_03515 | -

Genes: gvh:HMPREF9231_0993, gvg:HMPREF0421_20325, gvh:HMPREF9231_0222, limn:HKT17_03515